Reactions with no subsystem in an organism or community that the file does not name (part 2 of 2)
Subsystem of 2015_04_02_model (marichards/methanococcus), a genome-scale metabolic model of an organism or community that the file does not name. It holds 236 reactions and 128 genes.

- 2-Hydroxyethyl-ThPP + 2-Oxobutyrate <=> 2-Aceto-2-hydroxybutanoate + TPP in the cytosol. (S)-2-Aceto-2-hydroxybutanoate pyruvate-lyase (carboxylating) (EC 2.2.1.6), encoded by mmp0651 and mmp0650.
- CO2 + Pyruvate + SHCHC => H + 2-Oxoglutarate + Isochorismate in the cytosol. isochorismate:2-oxoglutarate:cyclodienyltransferase(decarboxylating, (EC 2.5.1.64, 4.1.1.71, 4.1.3.-), no gene assigned.
- 2 H2O + 2 ATP + 2 L-Glutamine + Precorrin_2 + Ni2 <=> 4 H + 2 Phosphate + 2 ADP + 2 L-Glutamate + Pyrrochorphinate in the cytosol. coenzyme F430 precursor synthase 1 (aminase), no gene assigned.
- GTP + L-Glutamate + Coenzyme_F420-0 <=> H + Phosphate + GDP + Coenzyme_F420-1 in the cytosol. gamma-F420-0:gamma-L-glutamate ligase, encoded by mmp0170.
- GTP + L-Glutamate + Coenzyme_F420-1 <=> H + Phosphate + Coenzyme_F420 + GDP in the cytosol. gamma-F420-1:gamma-L-glutamate ligase, no gene assigned.
- H + Formate + Coenzyme_F420 <=> CO2 + Reduced_coenzyme_F420 in the cytosol. Formate dehydrogenase, encoded by (mmp0138 and mmp0139) or (mmp1297 and mmp1298).
- GTP + L-Glutamate + Coenzyme_F420 <=> H + Phosphate + GDP + Coenzyme_F420-3 in the cytosol. gamma-F420-2:gamma-L-glutamate ligase, no gene assigned.
- 2 H + NADH + Pyrrochorphinate <=> NAD + Dihydrocorphinate in the cytosol. coenzyme F430 precursor synthase 2 (reduction), no gene assigned.
- H + NADH + Dihydrocorphinate <=> NAD + Tetrahydrocorphinate in the cytosol. coenzyme F430 precursor synthase 3 (reduction), no gene assigned.
- Tetrahydrocorphinate <=> 15_17-seco-F430-17-acid in the cytosol. coenzyme F430 precursor synthase 4 (cyclization), no gene assigned.
- H + 15_17-seco-F430-17-acid <=> H2O + Factor_430 in the cytosol. coenzyme F430 precursor synthase 5 (cyclization), no gene assigned.
- H2O + Ala-Gln <=> L-Alanine + L-Glutamine in the cytosol. aminopeptidase (EC 3.4.13.18), encoded by mmp1204 or mmp1444.
- H2O + ala-L-asp-L <=> L-Alanine + L-Aspartate in the cytosol. aminopeptidase (EC 3.4.13.18), encoded by mmp1204 or mmp1444.
- H2O + Ala-His <=> L-Alanine + L-Histidine in the cytosol. aminopeptidase (EC 3.4.13.18), encoded by mmp1204 or mmp1444.
- L-Alanine + 4-(hydroxymethyl)-2-furancarboxaldehyde-phosphate => Pyruvate + 5-(aminomethyl)-3-furanmethanol-phosphate in the cytosol. 4-HCF-P:alanine aminotransferase, no gene assigned.
- ATP + 5-(aminomethyl)-3-furanmethanol-phosphate => ADP + 5-(aminomethyl)-3-furanmethanol-pyrophosphate in the cytosol. 5-(aminomethyl)-3-furanmethanol-phosphate phosphorylase, no gene assigned.
- H + NADH + L-Cysteine + 7-oxoheptanoic_acid <=> NAD + L-Serine + 7-mercaptoheptanoic_acid in the cytosol. 7-mercaptoheptanoate synthase, no gene assigned.
- L-Serine + CDP-1_2-dianteisopentadecanoylglycerol => H + Dianteisopentadecanoylphosphatidylserine + CMP in the cytosol. anteisopentadecanoyl-CDPdiacylglycerol-serine O-phosphatidyltransferase (EC 2.7.8.8), encoded by mmp1171.
- L-Serine + CDP-1_2-dihexadecanoylglycerol => H + CMP + phosphatidylserine_dihexadecanoyl in the cytosol. Phosphatidylserine syntase (n-C16:0) (EC 2.7.8.8), encoded by mmp1171.
- L-Serine + CDP-1_2-ditetradec-7-enoylglycerol => H + CMP + phosphatidylserine_ditetradec-7-enoyl in the cytosol. Phosphatidylserine syntase (n-C14:1) (EC 2.7.8.8), encoded by mmp1171.
- L-Serine + CDP-1_2-diisopentadecanoylglycerol => H + CMP + Diisopentadecanoylphosphatidylserine in the cytosol. isopentadecanoyl-CDPdiacylglycerol-serine O-phosphatidyltransferase (EC 2.7.8.8), encoded by mmp1171.
- L-Serine + CDP-1_2-ditetradecanoylglycerol => H + CMP + phosphatidylserine_ditetradecanoyl in the cytosol. Phosphatidylserine syntase (n-C14:0) (EC 2.7.8.8), encoded by mmp1171.
- L-Serine + CDP-1_2-didodecanoylglycerol => H + CMP + phosphatidylserine_didodecanoyl in the cytosol. Phosphatidylserine syntase (n-C12:0) (EC 2.7.8.8), encoded by mmp1171.
- L-Serine + CDP-1_2-diisotetradecanoylglycerol => H + CMP + Diisotetradecanoylphosphatidylserine in the cytosol. isotetradecanoyl-CDPdiacylglycerol-serine O-phosphatidyltransferase (EC 2.7.8.8), encoded by mmp1171.
- L-Serine + CDP-1_2-dioctadec-11-enoylglycerol => H + CMP + phosphatidylserine_dioctadec-11-enoyl in the cytosol. Phosphatidylserine syntase (n-C18:1) (EC 2.7.8.8), encoded by mmp1171.
- L-Serine + CDP-1_2-dihexadec-9-enoylglycerol => H + CMP + phosphatidylserine_dihexadec-9-enoyl in the cytosol. Phosphatidylserine syntase (n-C16:1) (EC 2.7.8.8), encoded by mmp1171.
- L-Serine + CDP-1_2-diisohexadecanoylglycerol => H + CMP + Diisohexadecanoylphosphatidylserine in the cytosol. isohexadecanoyl-CDPdiacylglycerol-serine O-phosphatidyltransferase (EC 2.7.8.8), encoded by mmp1171.
- ATP + AIR + H2CO3 => H + Phosphate + 5'-Phosphoribosyl-4-carboxy-5-aminoimidazole + ADP in the cytosol. NCAIR synthetase and NCAIR mutase, encoded by mmp0282.
- 1_2-diisohexadecanoyl-sn-glycerol_3-phosphate + CTP <=> CDP-1_2-diisohexadecanoylglycerol + PPi in the cytosol. isohexadecanoyl-phosphatidate cytidylyltransferase (EC 2.7.7.41), encoded by mmp1698.
- NAD + TTP <=> NADP + dTDP in the cytosol. NAD kinase (dTTP) (EC 2.7.1.23), encoded by mmp1489.
- Myristoyllipoteichoic_acid_n=24__linked__unsubstituted + 24 UDP-N-acetylglucosamine <=> 24 UDP + Myristoyllipoteichoic_acid_n=24__linked__N-acetyl-D-glucosamine in the cytosol. myristoyl-lipoteichoic acid synthesis (n=24), linked, N-acetylglucosamine substituted (EC 2.7.8.-), encoded by mmp1423.
- H + CoA + ATP + fa3 => PPi + AMP + Iso C150 CoA C36H60N7O17P3S1 in the cytosol. FACOAL150(ISO) (EC 6.2.1.3), encoded by mmp0566.
- ATP + NH3 + Undecaprenyl-diphospho-N-acetylmuramoyl-N-acetylglucosamine-L-ala-D-glu-meso-2-6-diaminopimeloyl-D-ala-D-ala => H + Phosphate + ADP + Undecaprenyl-diphospho-N-acetylmuramoyl-N-acetylglucosamine-L-alanyl-D-glutaminyl-meso-2_6-diaminopimeloyl-D-alanyl-D-alanine in the cytosol. Undecaprenyl-diphospho-N-acetylmuramoyl-(N-acetylglucosamine)- (EC 6.3.1.2), encoded by mmp1206.
- => Protein_biosynthesis in the cytosol. Protein biosynthesis, encoded by mmp1060 and mmp0326 and mmp0946 and mmp0575 and mmp0397 and mmp1592 and mmp1255 and mmp1011 and mmp1026 and mmp1474 and mmp0697 and mmp1510 and mmp0263 and mmp1614 and mmp0584 and mmp1496 and mmp0414 and mmp1616.
- 24 UDP-N-acetylglucosamine + Anteisoheptadecanoyllipoteichoic_acid_n=24__linked__unsubstituted <=> 24 UDP + Anteisoheptadecanoyllipoteichoic_acid_n=24__linked__N-acetyl-D-glucosamine in the cytosol. anteisoheptadecanoyl-lipoteichoic acid synthesis (n=24), linked, N-acetylglucosamine substituted (EC 2.7.8.-), encoded by mmp1423.
- H + ALCTT => CO2 + ACTN in the cytosol. 2-Acetolactate carboxy-lyase (EC 4.1.1.5), encoded by mmp0613.
- => DNA_replication in the cytosol. DNA replication, encoded by (mmp0402 or mmp1397) and mmp1516 and mmp0594 and mmp0956 and mmp1286 and mmp0970.
- CTP + 1_2-ditetradec-7-enoyl-sn-glycerol_3-phosphate <=> PPi + CDP-1_2-ditetradec-7-enoylglycerol in the cytosol. CDP-diacylglycerol synthetase (n-C14:1) (EC 2.7.7.41), encoded by mmp1698.
- CTP + 1_2-dihexadecanoyl-sn-glycerol_3-phosphate <=> PPi + CDP-1_2-dihexadecanoylglycerol in the cytosol. CDP-diacylglycerol synthetase (n-C16:0) (EC 2.7.7.41), encoded by mmp1698.
- CTP + 1_2-dioctadec-11-enoyl-sn-glycerol_3-phosphate <=> PPi + CDP-1_2-dioctadec-11-enoylglycerol in the cytosol. CDP-diacylglycerol synthetase (n-C18:1) (EC 2.7.7.41), encoded by mmp1698.
- 24 UDP-N-acetylglucosamine + Isohexadecanoyllipoteichoic_acid_n=24__linked__unsubstituted <=> 24 UDP + Isohexadecanoyllipoteichoic_acid_n=24__linked__N-acetyl-D-glucosamine in the cytosol. isohexadecanoyl-lipoteichoic acid synthesis (n=24), linked, N-acetylglucosamine substituted (EC 2.7.8.-), encoded by mmp1423.
- 24 UDP-N-acetylglucosamine + Stearoyllipoteichoic_acid_n=24__linked__unsubstituted <=> 24 UDP + Stearoyllipoteichoic_acid_n=24__linked__N-acetyl-D-glucosamine in the cytosol. stearoyl-lipoteichoic acid synthesis (n=24), linked, N-acetylglucosamine substituted (EC 2.7.8.-), encoded by mmp1423.
- H + CoA + ATP + fa6 => PPi + AMP + Iso C160 CoA C37H62N7O17P3S1 in the cytosol. FACOAL160(ISO) (EC 6.2.1.3), encoded by mmp0566.
- Reduced thioredoxin + H2O2 => Oxidized thioredoxin + 2 H2O in the cytosol. hydrogen peroxide reductase (thioredoxin) (EC 1.11.1.-), encoded by mmp1635 or mmp0958.
- CTP + 1_2-diisotetradecanoyl-sn-glycerol_3-phosphate <=> PPi + CDP-1_2-diisotetradecanoylglycerol in the cytosol. isotetradecanoyl-phosphatidate cytidylyltransferase (EC 2.7.7.41), encoded by mmp1698.
- => RNA_transcription in the cytosol. RNA transcription, encoded by mmp1526 and mmp0323.
- H + CoA + ATP + fa11 => PPi + AMP + Iso C170 CoA C38H64N7O17P3S1 in the cytosol. FACOAL170(ISO) (EC 6.2.1.3), encoded by mmp0566.
- S-Adenosyl-L-methionine + Dethiobiotin + S => H + L-Methionine + 5'-Deoxyadenosine + BIOT in the cytosol. Biotin synthase (EC 2.8.1.6), encoded by mmp1238.
- CTP + 1_2-ditetradecanoyl-sn-glycerol_3-phosphate <=> PPi + CDP-1_2-ditetradecanoylglycerol in the cytosol. CDP-diacylglycerol synthetase (n-C14:0) (EC 2.7.7.41), encoded by mmp1698.
- H + CoA + ATP + fa1 => PPi + AMP + Iso C140 CoA C35H58N7O17P3S1 in the cytosol. FACOAL140(ISO) (EC 6.2.1.3), encoded by mmp0566.
- Tetrahydropteroyltri-L-glutamate + S-Adenosyl-L-methionine => H + 5-Methyltetrahydropteroyltri-L-glutamate + S-Adenosyl-homocysteine in the cytosol. Methyltransferase (EC 2.1.1.-), encoded by mmp0401.
- H + CoA + ATP + fa4 => PPi + AMP + Anteiso C150 CoA C36H60N7O17P3S1 in the cytosol. FACOAL150(anteiso) (EC 6.2.1.3), encoded by mmp0566.
- CTP + 1_2-diisopentadecanoyl-sn-glycerol_3-phosphate <=> PPi + CDP-1_2-diisopentadecanoylglycerol in the cytosol. isopentadecanoyl-phosphatidate cytidylyltransferase (EC 2.7.7.41), encoded by mmp1698.
- 24 UDP-N-acetylglucosamine + Palmitoyllipoteichoic_acid_n=24__linked__unsubstituted <=> 24 UDP + Palmitoyllipoteichoic_acid_n=24__linked__N-acetyl-D-glucosamine in the cytosol. palmitoyl-lipoteichoic acid synthesis (n=24), linked, N-acetylglucosamine substituted (EC 2.7.8.-), encoded by mmp1423.
- 24 UDP-N-acetylglucosamine + Isotetradecanoyllipoteichoic_acid_n=24__linked__unsubstituted <=> 24 UDP + Isotetradecanoyllipoteichoic_acid_n=24__linked__N-acetyl-D-glucosamine in the cytosol. isotetradecanoyl-lipoteichoic acid synthesis (n=24), linked, N-acetylglucosamine substituted (EC 2.7.8.-), encoded by mmp1423.
- H + CoA + ATP + fa12 => PPi + AMP + Anteiso C170 CoA C38H64N7O17P3S1 in the cytosol. FACOAL170(anteiso) (EC 6.2.1.3), encoded by mmp0566.
- 24 UDP-N-acetylglucosamine + Isoheptadecanoyllipoteichoic_acid_n=24__linked__unsubstituted <=> 24 UDP + Isoheptadecanoyllipoteichoic_acid_n=24__linked__N-acetyl-D-glucosamine in the cytosol. isoheptadecanoyl-lipoteichoic acid synthesis (n=24), linked, N-acetylglucosamine substituted (EC 2.7.8.-), encoded by mmp1423.
- ATP + NH3 + Undecaprenyl-diphospho-N-acetylmuramoyl-N-acetylglucosamine-L-alanyl-D-glutamyl-L-lysyl-D-alanyl-D-alanine => H + Phosphate + ADP + Undecaprenyl-diphospho-N-acetylmuramoyl-N-acetylglucosamine-L-alanyl-D-glutaminyl-L-lysyl-D-alanyl-D-alanine in the cytosol. Undecaprenyl-diphospho-N-acetylmuramoyl-(N-acetylglucosamine)- (EC 6.3.1.2), encoded by mmp1206.
- H + Phosphate + Glycogen <=> Glucose-1-phosphate + glycogenn-1 in the cytosol. cpd00155 phosphorylase (EC 2.4.1.1), encoded by mmp1220.
- H2O + gly-pro-L => H + Glycine + L-Proline in the cytosol. aminopeptidase, encoded by mmp1204 or mmp1444.
- H2O + Ala-Leu => L-Alanine + L-Leucine in the cytosol. aminopeptidase (EC 3.4.13.18), encoded by mmp1204 or mmp1444.
- CTP + 1_2-didodecanoyl-sn-glycerol_3-phosphate <=> PPi + CDP-1_2-didodecanoylglycerol in the cytosol. CDP-diacylglycerol synthetase (n-C12:0) (EC 2.7.7.41), encoded by mmp1698.
- H + CoA + ATP + octadecenoate => PPi + AMP + Octadecenoyl-CoA in the cytosol. fatty-acid--CoA ligase (octadecenoate) (EC 6.2.1.3), encoded by mmp0566.
- 8 CoA + 8 H2O + 8 NAD + 7 O2 + Octadecenoyl-CoA => 8 H + 9 Acetyl-CoA + 8 NADH + 7 H2O2 in the cytosol. Fatty acid oxidation (double bond on odd num. carbon), peroxisomal, no gene assigned.
- 24 UDP-N-acetylglucosamine + Anteisopentadecanoyllipoteichoic_acid_n=24__linked__unsubstituted <=> 24 UDP + Anteisopentadecanoyllipoteichoic_acid_n=24__linked__N-acetyl-D-glucosamine in the cytosol. anteisopentadecanoyl-lipoteichoic acid synthesis (n=24), linked, N-acetylglucosamine substituted (EC 2.7.8.-), encoded by mmp1423.
- CTP + 1_2-dianteisopentadecanoyl-sn-glycerol_3-phosphate <=> CDP-1_2-dianteisopentadecanoylglycerol + PPi in the cytosol. anteisopentadecanoyl-phosphatidate cytidylyltransferase (EC 2.7.7.41), encoded by mmp1698.
- CTP + 1_2-dihexadec-9-enoyl-sn-glycerol_3-phosphate <=> PPi + CDP-1_2-dihexadec-9-enoylglycerol in the cytosol. CDP-diacylglycerol synthetase (n-C16:1) (EC 2.7.7.41), encoded by mmp1698.
- H + CoA + ATP + hexadecenoate => PPi + AMP + Hexadecenoyl-CoA in the cytosol. fatty-acid--CoA ligase (hexadecenoate), peroxisomal (EC 6.2.1.3), encoded by mmp0566.
- 24 UDP-N-acetylglucosamine + Isopentadecanoyllipoteichoic_acid_n=24__linked__unsubstituted <=> 24 UDP + Isopentadecanoyllipoteichoic_acid_n=24__linked__N-acetyl-D-glucosamine in the cytosol. isopentadecanoyl-lipoteichoic acid synthesis (n=24), linked, N-acetylglucosamine substituted (EC 2.7.8.-), encoded by mmp1423.
- H2O + 5-Hydroxyisourate => CO2 + R-Allantoin in the cytosol. rxn04132, no gene assigned.
- H2O + 5-Hydroxyisourate => CO2 + Allantoin in the cytosol. rxn04133, no gene assigned.
- H + AMP + Triphosphate => ADP + PPi in the cytosol. adenylate kinase (Inorganic triphosphate) (EC 2.7.4.3), no gene assigned.
- O2 + Taurine + FMNH2 => Sulfite + H2O + Aminoacetaldehyde + FMN in the cytosol. FMN-dependent monooxygenase (taurine) (EC 1.14.14.5), encoded by mmp0058.
- H2O + NAD + Aminoacetaldehyde => 2 H + NADH + Glycine in the cytosol. aldehyde dehydrogenase (aminoacetaldehyde, NAD), encoded by mmp1487.
- FMN + (2R,3S,4R,5R)-2,3,4,5,6-pentahydroxyhexanal => Riboflavin + Glucose-1-phosphate in the cytosol. D-Glucose-1-phosphate:riboflavin 5'-phosphotransferase (EC 2.7.1.42), no gene assigned.
- ATP + heptosyl-heptosyl-kdo2-lipidA => ADP + phospho-heptosyl-heptosyl-kdo2-lipidA in the cytosol. LPS heptose kinase I (LPS core synthesis) (EC 2.7.-.-), no gene assigned.
- ADP-L-glycero-D-manno-heptose + phospho-heptosyl-heptosyl-kdo2-lipidA => ADP + heptosyl-phospho-heptosyl-heptosyl-kdo2-lipidA in the cytosol. heptosyltransferase III (LPS core synthesis) (EC 2.4.1.-), no gene assigned.
- ATP + heptosyl-phospho-heptosyl-heptosyl-kdo2-lipidA => ADP + phospho-heptosyl-phospho-heptosyl-heptosyl-kdo2-lipidA in the cytosol. LPS heptose kinase II (LPS core synthesis), no gene assigned.
- CMP-KDO + phospho-heptosyl-phospho-heptosyl-heptosyl-kdo2-lipidA => CMP + kdo-phospho-heptosyl-phospho-heptosyl-heptosyl-kdo2-lipidA in the cytosol. 3-deoxy-D-manno-octulosonic acid transferase III (LPS core biosynthesis), no gene assigned.
- dTDP-rhamnose + kdo-phospho-heptosyl-phospho-heptosyl-heptosyl-kdo2-lipidA => dTDP + inner_core_oligosaccharide_lipid_A in the cytosol. rhamnosyltransferase I (LPS core biosynthesis), no gene assigned.
- UDP-glucose + inner_core_oligosaccharide_lipid_A => UDP + glucosyl-inner_core_oligosaccharide_lipid_A in the cytosol. glucosyltransferase I (LPS core synthesis) (EC 2.4.1.-), encoded by mmp1293.
- UDP-glucose + glucosyl-inner_core_oligosaccharide_lipid_A => UDP + galactosyl-glucosyl-inner_core_oligosaccharide_lipid_A in the cytosol. galactosyltransferase I (LPS core synthesis) (EC 2.4.1.-), no gene assigned.
- UDP-glucose + galactosyl-glucosyl-inner_core_oligosaccharide_lipid_A => UDP + glucosyl-galactosyl-glucosyl-inner_core_oligosaccharide_lipid_A in the cytosol. glucosyltransferase II (LPS core synthesis) (EC 2.4.1.-), no gene assigned.
- UDP-glucose + glucosyl-galactosyl-glucosyl-inner_core_oligosaccharide_lipid_A => UDP + glucosyl-glucosyl-galactosyl-glucosyl-inner_core_oligosaccharide_lipid_A in the cytosol. glucosyltransferase III (LPS core synthesis) (EC 2.4.1.-), no gene assigned.
- O2 + 2-Octaprenyl-6-methoxyphenol => H2O + 2-Octaprenyl-6-methoxy-1_4-benzoquinone in the cytosol. 2-octaprenyl-6-methoxyphenol hydroxylase, no gene assigned.
- H2O + Adenosine_3-5-bisphosphate => H + Phosphate + AMP in the cytosol. Adenosine 3',5'-bisphosphate 3'(2')-phosphohydrolase (EC 3.1.3.7), no gene assigned.
- CO2 + NADH + PPi + 2 Demethylmenaquinone 7 => NAD + all-trans-Heptaprenyl_diphosphate + 1-4-Dihydroxy-2-naphthoate in the cytosol. DHNAOT7, no gene assigned.
- CoA + 1-4-Dihydroxy-2-naphthoate => Succinylbenzoyl-CoA in the cytosol. O-Succinylbenzoyl-CoA 1,4-dihydroxy-2-naphthoate-lyase (EC 4.1.3.36), no gene assigned.
- Isopentenyldiphosphate + all-trans-Heptaprenyl_diphosphate => PPi + Farnesylfarnesylgeraniol in the cytosol. rxn12008 (EC 2.5.1.-), encoded by mmp0045.
- Isopentenyldiphosphate + all-trans-Hexaprenyl_diphosphate <=> PPi + all-trans-Heptaprenyl_diphosphate in the cytosol. trans-hexaprenyltranstransferase (EC 2.5.1.30), encoded by mmp0045.
- O2 + 2 2-Octaprenylphenol => 2 2-Octaprenyl-6-hydroxyphenol in the cytosol. 2-octaprenylphenol hydroxylase, no gene assigned.
- 3 H2O + 2 NAD + 2_3-diketo5-methylthio-1-phosphopentane => 5 H + Phosphate + Formate + 2 NADH + 4-methylthio_2-oxobutyrate in the cytosol. 2,3-diketo-5-methylthio-1-phosphopentane degradation reaction, no gene assigned.
- Isopentenyldiphosphate + All trans Pentaprenyl diphosphate C25H41O7P2 => PPi + all-trans-Hexaprenyl_diphosphate in the cytosol. PPTT (EC 2.5.1.33), encoded by mmp0045.
- Reduced thioredoxin + APS => Oxidized thioredoxin + Sulfite + AMP in the cytosol. APSPTi (EC 1.8.4.10), encoded by mmp1681.
- ADP + D-fructose-6-phosphate <=> D-fructose-1_6-bisphosphate + AMP in the cytosol. ADP:D-fructose-6-phosphate 1-phosphotransferase (EC 2.7.1.146), encoded by mmp1296.
- NAD + D-fructose-1_6-bisphosphate <=> 3 H + NADH + 4-ketofructose_1,6-bisphosphate in the cytosol. fructose-bisphoshate oxidase, no gene assigned.
- 4-ketofructose_1,6-bisphosphate <=> Phosphate + 4,5-diketo-6-deoxyfructose_1-phosphate in the cytosol. 4-ketofructose_1,6-biphosphate synthase, no gene assigned.
- H + NADH + 4,5-diketo-6-deoxyfructose_1-phosphate <=> NAD + 6-deoxy-5-ketofructose-1-phosphate in the cytosol. 6-deoxy-5-ketofructose 1-phosphate synthase, no gene assigned.
- L-Aspartate4-semialdehyde + 6-deoxy-5-ketofructose-1-phosphate => 2-amino-2,3,7-trideoxy-D-lyxo-hept-6-ulosonate + Hydroxypyruvaldehyde_phosphate in the cytosol. ADTH synthase, encoded by mmp0686.
- H + H2O + NAD + 2-amino-2,3,7-trideoxy-D-lyxo-hept-6-ulosonate <=> NADH + NH3 + 3-Dehydroquinate in the cytosol. ADTH oxidoreductase, encoded by mmp0006.
- NH3 + 3-Dehydroquinate <=> H + H2O + 4-Amino-3-Dehydroquinate in the cytosol. 3-dehydroquinate aminotransferase, no gene assigned.
- 4-Amino-3-Dehydroquinate <=> H2O + 4-Amino-3-Dehydroshikimate in the cytosol. 4-aminodehydroshikimate synthase, no gene assigned.
- H + NADH + 4-Amino-3-Dehydroshikimate <=> NAD + 4-Aminoshikimate in the cytosol. 4-aminoshikimate dehydrogenase, no gene assigned.
- 4-Aminoshikimate <=> H2O + 4-amino-3-hydroxycyclohexa-1,5-diene-1-carboxylate in the cytosol. 4-aminoshikimate dehydratase, no gene assigned.
- 4-amino-3-hydroxycyclohexa-1,5-diene-1-carboxylate <=> H2O + ABEE in the cytosol. 4-aminobenzoic acid synthase, no gene assigned.
- PRPP + ABEE <=> CO2 + PPi + 4-(B-D-ribofuranosyl)aminobenzene_5-phosphate in the cytosol. beta-ribofuranosylaminobenzene 5'-phosphate synthase, encoded by mmp0279.
- 2-Amino-4-hydroxy-6-hydroxymethyl-7-8-dihydropteridinediphosphate + 4-(B-D-ribofuranosyl)aminobenzene_5-phosphate <=> PPi + 7,8-dihydropterin-6-ylmethyl-4-(B-D-ribofuranosyl)_aminobenzene_5-phosphate in the cytosol. 7,8 dihydropteroate synthase (methanopterin), no gene assigned.
- 3 H2O + NAD + H2S => 2 H + Sulfite + NADH + 2 H2 in the cytosol. Dsr-LP, no gene assigned.
- H2S + H2 + sulfoacetaldehyde => H2O + CoM in the cytosol. Coenzyme M synthesis, no gene assigned.
- NAD + (-)threo-iso(homo)2citrate <=> CO2 + NADH + 2-oxoheptanedioic_acid in the cytosol. threo-iso(homo)2citrate dehydrogenase, encoded by mmp0880.
- NAD + (-)threo-iso(homo)3citrate <=> CO2 + NADH + 2-Oxosuberate in the cytosol. threo-iso(homo)3citrate dehydrogenase, encoded by mmp0880.
- H2O + GTP => H + Formate + PPi + 7,8-dihydronepterin_2_3-cyclicphosphate in the cytosol. MptA, encoded by mmp0034.
- H2O + 7,8-dihydronepterin_2_3-cyclicphosphate => Dihydroneopterin_phosphate in the cytosol. 7,8-dihydronepterin 2' :3'-cyclicphosphate hydrolase, encoded by mmp0230.
- Glycerone-phosphate + Glyceraldehyde3-phosphate => H + 2 H2O + Phosphate + 4-(hydroxymethyl)-2-furancarboxaldehyde-phosphate in the cytosol. Tyramine-glutamate ligase, encoded by mmp0708.
- H2O + 2 NADP + 4-1-D-Ribitylamino-5-aminouracil + p-hydroxyphenylpyruvate <=> 2 H + 2 NADPH + NH3 + Oxalate + 7,8-didemethyl-8-hydroxy-5-deazariboflavin in the cytosol. 7,8-didemethyl-8-hydroxy-5-deazariboflavin synthetase, encoded by mmp0876 and mmp0056.
- 7,8-didemethyl-8-hydroxy-5-deazariboflavin + lactyl-(2)-diphospho-(5)-guanosine <=> H + GMP + Coenzyme_F420-0 in the cytosol. LPPG:Fo 2-phospho-L-lactate transferase, encoded by mmp0404.
- dATP + GMP => dADP + GDP in the cytosol. guanylate kinase (GMP:dATP) (EC 2.7.4.8), no gene assigned.
- H2O + NAD + Glyoxalate <=> 2 H + NADH + Oxalate in the cytosol. aldehyde dehydrogenase (glyoxylate, NAD), no gene assigned.
- GTP + L-Lactate <=> H + GDP + 2-phospho-L-lactate in the cytosol. 2-phospho-L-lactate synthase, no gene assigned.
- H + GTP + 2-phospho-L-lactate <=> PPi + lactyl-(2)-diphospho-(5)-guanosine in the cytosol. LPPG synthetase, encoded by mmp0117.